Lactobacillus parabuchneri strain IPLA 11150 (Tjmoutinho/Lactobacillus), a genome-scale metabolic model of Lentilactobacillus parabuchneri: subsystems with one or two reactions
The model file names no subsystems; reactions are grouped by the subsystem or pathway that their identifiers have in BiGG, VMH, KEGG or MetaCyc, so a group may be only a fragment of its pathway.

Limonene and pinene degradation
- H2O + NAD + trans-2-Methyl-5-isopropylhexa-2,5-dienal ⇌ NADH + 2 H+ + trans-2-Methyl-5-isopropylhexa-2,5-dienoic acid in the cytosol. trans-2-Methyl-5-isopropylhexa-2,5-dienal dehydrogenase (EC 1.2.1.-), encoded by 152331_._12_._peg_._1960.
- H2O + NAD + cis-2-Methyl-5-isopropylhexa-2,5-dienal ⇌ NADH + 2 H+ + cis-2-Methyl-5-isopropylhexa-2,5-dienoic acid in the cytosol. cis-2-Methyl-5-isopropylhexa-2,5-dienal dehydrogenase (EC 1.2.1.-), encoded by 152331_._12_._peg_._1960.

S-adenosyl-L-methionine cycle I
- S-Ribosylhomocysteine → Homocysteine + 4-5-dihydroxy-2-3-pentanedione in the cytosol. S-ribosylhomocysteine lyase (EC 4.4.1.21), encoded by 152331_._12_._peg_._1782.

Methane metabolism
- ATP + D-fructose-6-phosphate ⇌ ADP + H+ + D-fructose-1,6-bisphosphate in the cytosol. ATP:D-fructose-6-phosphate 1-phosphotransferase (EC 2.7.1.11), encoded by 152331_._12_._peg_._1253 or 152331_._12_._peg_._205.
- H2O + D-fructose-1,6-bisphosphate → Phosphate + D-fructose-6-phosphate in the cytosol. D-Fructose-1,6-bisphosphate 1-phosphohydrolase (EC 3.1.3.11), encoded by 152331_._12_._peg_._2595.

homospermidine biosynthesis
- Putrescine + Spermidine ⇌ 1,3-Propanediamine + Homospermidine in the cytosol. Spermidine:putrescine 4-aminobutyltransferase (propane-1,3-diamine-forming) (EC 2.5.1.44, 2.5.1.45), encoded by 152331_._12_._peg_._1440.

superpathway of (Kdo)2-lipid A biosynthesis
- D-Arabinose5-phosphate ⇌ D-Ribulose5-phosphate in the cytosol. D-arabinose-5-phosphate aldose-ketose-isomerase (EC 5.3.1.13), encoded by 152331_._12_._peg_._2156.

(aminomethyl)phosphonate degradation
- H2O + PPi → 2 Phosphate + H+ in the cytosol. diphosphate phosphohydrolase (EC 3.6.1.1), encoded by 152331_._12_._peg_._431.

Tropane, piperidine and pyridine alkaloid biosynthesis
- 2 Putrescine ⇌ NH3 + Homospermidine in the cytosol. Putrescine:putrescine 4-aminobutyltransferase (ammonia-forming) (EC 2.5.1.44), encoded by 152331_._12_._peg_._1440.

beta-Alanine metabolism
- H2O + N-Acetyl-beta-alanine ⇌ Acetate + beta-Alanine in the cytosol. N-Acetyl-beta-alanine amidohydrolase (EC 3.5.1.21), encoded by 152331_._12_._peg_._40.
- beta-Alanyl-CoA ⇌ NH3 + Acrylyl-CoA in the cytosol. beta-alanyl-CoA ammonia-lyase (acryloyl-CoA-forming) (EC 4.3.1.6), encoded by 152331_._12_._peg_._2543.

Phosphonate and phosphinate metabolism
- CTP + Ciliatine ⇌ PPi + H+ + CMPciliatine in the cytosol. CTP:ethanolamine-phosphate cytidylyltransferase (EC 2.7.7.14), encoded by 152331_._12_._peg_._340.
- Pyruvate + Ciliatine ⇌ L-Alanine + Phosphonoacetaldehyde in the cytosol. (2-Aminoethyl)phosphonate:pyruvate aminotransferase (EC 2.6.1.37), encoded by 152331_._12_._peg_._2036.

Ascorbate and aldarate metabolism
- D-Mucic acid → H2O + 5-Dehydro-4-deoxy-D-glucarate in the cytosol. galactarate hydro-lyase (5-dehydro-4-deoxy-D-glucarate-forming) (EC 4.2.1.42), encoded by 152331_._12_._peg_._1445.
- Phosphate + H+ + GDP-L-galactose ⇌ GDP + L-Galactose 1-phosphate in the cytosol. rxn07493 (EC 2.7.7.-, 2.7.7.69), encoded by 152331_._12_._peg_._487.

Taurine and hypotaurine metabolism
- ATP + Acetate ⇌ ADP + Acetylphosphate in the cytosol. ATP:acetate phosphotransferase (EC 2.7.2.1, 2.7.2.15), encoded by 152331_._12_._peg_._582 or 152331_._12_._peg_._895.
- Phosphate + Acetyl-CoA ⇌ CoA + Acetylphosphate in the cytosol. acetyl-CoA:phosphate acetyltransferase (EC 2.3.1.8), encoded by 152331_._12_._peg_._158.

2-deoxy-D-glucose 6-phosphate degradation
- NAD + 2-Deoxy-D-gluconate ⇌ NADH + H+ + 3-Dehydro-2-deoxy-D-gluconate in the cytosol. 2-deoxy-D-gluconate 3-dehydrogenase (EC 1.1.1.125), encoded by 152331_._12_._peg_._2046 or 152331_._12_._peg_._2157 or 152331_._12_._peg_._2172.

Inositol phosphate metabolism
- H2O + Inositol 1-phosphate → Phosphate + L-Inositol in the cytosol. 1D-myo-Inositol 1-phosphate phosphohydrolase (EC 3.1.3.25), encoded by 152331_._12_._peg_._2564.
- H2O + Inositol 4-phosphate → Phosphate + L-Inositol in the cytosol. 1D-myo-Inositol 4-phosphate phosphohydrolase (EC 3.1.3.25), encoded by 152331_._12_._peg_._2564.

pyruvate fermentation to opines
- H2O + NAD + beta-Alanopine ⇌ NADH + Pyruvate + H+ + beta-Alanine in the cytosol. N-(D-1-carboxyethyl)-beta-alanine:NAD+ oxidoreductase (beta-alanine-forming) (EC 1.5.1.26), encoded by 152331_._12_._peg_._484.

L-proline biosynthesis II (from arginine)
- H2O + 2 H+ + Citrulline ⇌ CO2 + NH3 + Ornithine in the cytosol. L-Citrulline N5-carbamoyldihydrolase (EC 3.5.1.20), encoded by 152331_._12_._peg_._1614 or 152331_._12_._peg_._2431.

poly(ribitol phosphate) wall teichoic acid biosynthesis I (B. subtilis)
- UDP-N-acetyl-D-mannosamine + Undecaprenyl diphospho N-acetyl-glucosamine ⇌ UDP + N-Acetyl-beta-D-mannosaminyl-1,4-N-acetyl-D- glucosaminyldiphosphoundecaprenol in the cytosol. UDP-N-acetyl-D-mannosamine:N-acetyl-beta-D-glucosaminyldiphosphoundecaprenol beta-1,4-N-acetylmannosaminyltransferase (EC 2.4.1.187), encoded by 152331_._12_._peg_._43.

Steroid biosynthesis
- S-Adenosyl-L-methionine + Cycloartenol ⇌ S-Adenosyl-homocysteine + H+ + 24-Methylenecycloartanol in the cytosol. rxn07312 (EC 2.1.1.41), encoded by 152331_._12_._peg_._485.
- S-Adenosyl-L-methionine + Zymosterol ⇌ S-Adenosyl-homocysteine + H+ + Fecosterol in the cytosol. S-Adenosyl-L-methionine:zymosterol C-methyltransferase (EC 2.1.1.41), encoded by 152331_._12_._peg_._485.

fructan biosynthesis
- 2 Sucrose ⇌ D-Glucose + 1F-beta-D-Fructosylsucrose in the cytosol. sucrose:sucrose 1'-beta-D-fructosyltransferase (EC 2.4.1.99), encoded by 152331_._12_._peg_._2637 or 152331_._12_._peg_._44.

glycerol degradation I
- Glycerol [cytosol] ⇌ Glycerol [extracellular]. glycerol transport in/out via diffusion reversible, encoded by 152331_._12_._peg_._1438.

citrate lyase activation
- ATP + Dephospho-CoA ⇌ Adenine + 2'-(5''-triphosphoribosyl)-3'-dephospho-CoA in the cytosol. ATP:3'-dephospho-CoA 5-triphosphoribosyltransferase (EC 2.4.2.52, 2.7.8.25), encoded by 152331_._12_._peg_._677.

Clavulanic acid biosynthesis
- L-Arginine + Glyceraldehyde3-phosphate ⇌ Phosphate + H+ + L-N2-(2-Carboxyethyl)arginine in the cytosol. rxn03762 (EC 2.5.1.66), encoded by 152331_._12_._peg_._667 or 152331_._12_._peg_._982.

Aminobenzoate degradation
- H2O + Benzamide → NH3 + Benzoate in the cytosol. Acylamide aminohydrolase (EC 3.5.1.4), encoded by 152331_._12_._peg_._2394.

acetyl-CoA fermentation to butanoate II
- NADP + 3-Hydroxybutanoyl-CoA ⇌ NADPH + 2 H+ + Acetoacetyl-CoA in the cytosol. (S)-3-Hydroxybutanoyl-CoA:NADP+ oxidoreductase (EC 1.1.1.157, 1.1.1.36), encoded by 152331_._12_._peg_._2179 or 152331_._12_._peg_._2307 or 152331_._12_._peg_._38.

Synthesis and degradation of ketone bodies
- H2O + Acetyl-CoA + Acetoacetyl-CoA → CoA + H+ + HMG-CoA in the cytosol. acetyl-CoA:acetoacetyl-CoA C-acetyltransferase (thioester-hydrolysing, carboxymethyl-forming) (EC 2.3.3.10, 4.1.3.5), encoded by 152331_._12_._peg_._573.

1,3-propanediol biosynthesis (engineered)
- D-Glucose [extracellular] + H+ [extracellular] ⇌ D-Glucose [cytosol] + H+ [cytosol]. D-glucose transport in via proton symport, encoded by 152331_._12_._peg_._2126.

Arachidonic acid metabolism
- 2 GSH + 15(S)-HPETE ⇌ H2O + Oxidized glutathione + 15(S)-HETE in the cytosol. Glutathione: 15-HPETE oxidoreductase (EC 1.11.1.9), encoded by 152331_._12_._peg_._776.
- 2 GSH + 5(S)-HPETE ⇌ H2O + Oxidized glutathione + 5-HETE in the cytosol. Glutathione: 5-HPETE oxidoreductase (EC 1.11.1.9), encoded by 152331_._12_._peg_._776.

Lipoic acid metabolism
- ATP + Lipoate ⇌ PPi + Lipoyl-AMP in the cytosol. ATP:lipoate adenylyltransferase (EC 2.7.7.63), encoded by 152331_._12_._peg_._1405 or 152331_._12_._peg_._1693 or 152331_._12_._peg_._1695 or 152331_._12_._peg_._2043 or 152331_._12_._peg_._2149 or 152331_._12_._peg_._772.

Selenocompound metabolism
- H+ + Selenophosphate + L-Seryl-tRNA(Sec) ⇌ Phosphate + L-Selenocysteinyl-tRNA(Sec) in the cytosol. selenophosphate:L-seryl-tRNASec selenium transferase (EC 2.9.1.1), encoded by 152331_._12_._peg_._153.

Polycyclic aromatic hydrocarbon degradation
- H2O + NAD + 1-Hydroxy-2-naphthaldehyde ⇌ NADH + 2 H+ + 1-Hydroxy-2-naphthoate in the cytosol. rxn03921 (EC 1.2.1.-), encoded by 152331_._12_._peg_._1960.
- H2O + NAD + o-Formylbenzoic acid ⇌ NADH + 2 H+ + Phthalate in the cytosol. 2-formylbenzoate:NAD+ oxidoreductase (EC 1.2.1.78), encoded by 152331_._12_._peg_._1960.

Chloroalkane and chloroalkene degradation
- NAD + trans-3-Chloro-2-propene-1-ol ⇌ NADH + H+ + 3-Chloroallyl aldehyde in the cytosol. trans-3-Chloro-2-propene-1-ol:NAD+ oxidoreductase (EC 1.1.1.1), encoded by 152331_._12_._peg_._1305 or 152331_._12_._peg_._142 or 152331_._12_._peg_._1421 or 152331_._12_._peg_._347 or 152331_._12_._peg_._724.
- NAD + cis-3-Chloro-2-propene-1-ol ⇌ NADH + H+ + cis-3-Chloroallyl aldehyde in the cytosol. cis-3-Chloro-2-propene-1-ol:NAD+ oxidoreductase (EC 1.1.1.1), encoded by 152331_._12_._peg_._1305 or 152331_._12_._peg_._142 or 152331_._12_._peg_._1421 or 152331_._12_._peg_._347 or 152331_._12_._peg_._724.

Flavone and flavonol biosynthesis
- S-Adenosyl-L-methionine + Apigenin ⇌ S-Adenosyl-homocysteine + H+ + Acacetin in the cytosol. S-Adenosyl-L-methionine:5,7,4'-trihydroxyflavone 4'-O-methyltransferase (EC 2.1.1.75), encoded by 152331_._12_._peg_._1299.

Carbon fixation in photosynthetic organisms
- H2O + Sedoheptulose 1,7-bisphosphate → Phosphate + Sedoheptulose7-phosphate in the cytosol. Sedoheptulose 1,7-bisphosphate 1-phosphohydrolase (EC 3.1.3.11, 3.1.3.37), encoded by 152331_._12_._peg_._2595.
- Phosphate + D-fructose-6-phosphate → H2O + Acetylphosphate + D-Erythrose4-phosphate in the cytosol. D-fructose-6-phosphate D-erythrose-4-phosphate-lyase (adding phosphate; acetyl-phosphate-forming) (EC 4.1.2.22), encoded by 152331_._12_._peg_._1410 or 152331_._12_._peg_._1955 or 152331_._12_._peg_._1956.

rubber biosynthesis
- Isopentenyldiphosphate + Farnesyldiphosphate → PPi + H+ + trans,trans,cis-Geranylgeranyl diphosphate in the cytosol. Farnesyl diphosphate:Isopentenyl diphosphate farnesyl cistransferase (EC 2.5.1.-), encoded by 152331_._12_._peg_._559.

Nitrogen metabolism
- H2O + NADP + Nitrite ⇌ NADPH + H+ + Nitrate in the cytosol. nitrite:NADP+ oxidoreductase (EC 1.7.1.2, 1.7.1.3), encoded by 152331_._12_._peg_._1605.

sophoraflavanone G biosynthesis
- DMAPP + Leachianone G ⇌ PPi + H+ + Sophoraflavanone G in the cytosol. dimethylallyl-diphosphate:leachianone-G 2''-dimethylallyltransferase (EC 2.5.1.71), encoded by 152331_._12_._peg_._372.

heterolactic fermentation
- NAD + 6-Phospho-D-gluconate ⇌ NADH + CO2 + D-Ribulose5-phosphate in the cytosol. rxn11040 (EC 1.1.1.343, 1.1.1.44), encoded by 152331_._12_._peg_._1059 or 152331_._12_._peg_._882.

ATP biosynthesis
- ADP [cytosol] + Phosphate [cytosol] + 4 H+ [extracellular] ⇌ H2O [cytosol] + ATP [cytosol] + 3 H+ [cytosol]. F(1)-ATPase (EC 3.6.3.14, 7.1.2.2), encoded by 152331_._12_._peg_._669 and 152331_._12_._peg_._670 and 152331_._12_._peg_._671 and 152331_._12_._peg_._672.

D-Alanine metabolism
- L-Alanine ⇌ D-Alanine in the cytosol. alanine racemase (EC 5.1.1.1), encoded by 152331_._12_._peg_._991 or 152331_._12_._peg_._306.
- ATP + 2 D-Alanine → ADP + Phosphate + H+ + Ala-Ala in the cytosol. D-AlanineD-Alanine ligase (ADP-forming) (EC 6.3.2.4), no gene assigned.

Citrate cycle (TCA cycle)
- L-Malate ⇌ H2O + Fumarate in the cytosol. (S)-malate hydro-lyase (fumarate-forming) (EC 4.2.1.2), encoded by 152331_._12_._peg_._2327.
- H2O + Acetyl-CoA + Oxaloacetate → CoA + H+ + Citrate in the cytosol. acetyl-CoA:oxaloacetate C-acetyltransferase (thioester-hydrolysing) (EC 2.3.3.1, 2.3.3.16, 2.3.3.3), encoded by 152331_._12_._peg_._2319.

Lipopolysaccharide biosynthesis
- CTP + KDO → PPi + H+ + CMP-KDO in the cytosol. CTP:3-deoxy-D-manno-octulosonate cytidylyltransferase (EC 2.7.7.38), encoded by 152331_._12_._peg_._558.

superpathway of methylglyoxal degradation
- D-Lactate + Ubiquinone-8 → Pyruvate + Ubiquinol-8 in the cytosol. D-lactate dehydrogenase (EC 1.1.-.-, 1.1.2.4, 1.1.5.-), encoded by 152331_._12_._peg_._566 or 152331_._12_._peg_._766.

dibenzothiophene desulfurization
- H2O + 2'-Hydroxybiphenyl-2-sulfinate ⇌ Sulfite + 2-Biphenylol in the cytosol. 2'-hydroxybiphenyl-2-sulfinate sulfohydrolase (EC 3.13.1.3), encoded by 152331_._12_._peg_._1340.

lactose degradation II
- H2O + 3-Ketolactose ⇌ beta-D-Glucose + 3-Keto-beta-D-galactose in the cytosol. 3-Ketolactose galactohydrolase (EC 3.2.1.23), encoded by 152331_._12_._peg_._2062 or 152331_._12_._peg_._2063.

Toluene degradation
- NAD + (Hydroxymethylphenyl)succinyl-CoA ⇌ NADH + H+ + Benzoylsuccinyl-CoA in the cytosol. (3S)-3-Hydroxyacyl-CoA:NAD+ oxidoreductase (EC 1.1.1.35), encoded by 152331_._12_._peg_._2179 or 152331_._12_._peg_._2307 or 152331_._12_._peg_._38.

Carotenoid biosynthesis
- Violaxanthin ⇌ Neoxanthin in the cytosol. violaxanthin-neoxanthin isomerase (epoxide-opening) (EC 5.3.99.9), encoded by 152331_._12_._peg_._2648 or 152331_._12_._peg_._60.
- 9'-cis-Neoxanthin ⇌ 9-cis-Violaxanthin in the cytosol. violaxanthin-neoxanthin isomerase (epoxide-opening) (EC 5.3.99.9), encoded by 152331_._12_._peg_._2648 or 152331_._12_._peg_._60.

Cyanoamino acid metabolism
- (Z)-Phenylacetaldehyde oxime ⇌ H2O + Benzyl cyanide in the cytosol. (Z)-phenylacetaldehyde-oxime hydro-lyase (EC 4.99.1.7), encoded by 152331_._12_._peg_._991.

Metabolism of xenobiotics by cytochrome P450
- NADH + H+ + Chloral hydrate ⇌ H2O + NAD + Trichloroethanol in the cytosol. Trichloroethanol:NAD+ oxidoreductase (EC 1.1.1.1), encoded by 152331_._12_._peg_._1305 or 152331_._12_._peg_._142 or 152331_._12_._peg_._1421 or 152331_._12_._peg_._347 or 152331_._12_._peg_._724.

Glycosphingolipid biosynthesis - ganglio series
- CMP-N-acetylneuraminate + GM3 ⇌ CMP + H+ + GD3 in the cytosol. CMP-N-acetylneuraminate:alpha-N-acetylneuraminyl-2,3-beta-D-galactoside alpha-2,8-N-acetylneuraminyltransferase (EC 2.4.99.8), encoded by 152331_._12_._peg_._391.
- H2O + GM1 ⇌ Galactose + GM2 in the cytosol. D-Galactosyl-N-acetyl-D-galactosaminyl-(N-acetylneuraminyl)-D- galactosyl-D-glucosylceramide galactohydrolase (EC 3.2.1.23), encoded by 152331_._12_._peg_._2062 or 152331_._12_._peg_._2063.

L-methionine salvage from L-homocysteine
- Homocysteine + S-Methyl-L-methionine ⇌ 2 L-Methionine + H+ in the cytosol. S-methylmethionine homocysteine transmethylase (EC 2.1.1.10), encoded by 152331_._12_._peg_._2300.

Zeatin biosynthesis
- ATP + DMAPP ⇌ PPi + H+ + Isopentenyl-ATP in the cytosol. 2-Isopentenyl-diphosphate:ATP delta2-isopentenyltransferase (EC 2.5.1.-, 2.5.1.112), encoded by 152331_._12_._peg_._439.
- ADP + DMAPP ⇌ PPi + H+ + Isopentenyl-ADP in the cytosol. 2-Isopentenyl-diphosphate:ADP delta2-isopentenyltransferase (EC 2.5.1.-, 2.5.1.112), encoded by 152331_._12_._peg_._439.

L-lysine biosynthesis V
- NADPH + H+ + N2-Acetyl-L-aminoadipyl-delta-phosphate → NADP + Phosphate + N2-Acetyl-L-aminoadipate semialdehyde in the cytosol. rxn04658 (EC 1.2.1.-), encoded by 152331_._12_._peg_._1960.

Sesquiterpenoid and triterpenoid biosynthesis
- Farnesyldiphosphate ⇌ PPi + H+ + alpha-Farnesene in the cytosol. (2E,6E)-farnesyl-diphosphate lyase [(3E,6E)-alpha-farnesene-forming] (EC 4.2.3.46), encoded by 152331_._12_._peg_._919.

Drug metabolism - other enzymes
- PRPP + 5-FU ⇌ PPi + 5-Fluorouridine monophosphate in the cytosol. 5-fluorouridine monophosphate:diphosphate phospho-alpha-D-ribosyl-transferase (EC 2.4.2.10), encoded by 152331_._12_._peg_._1738.
- H2O + H+ + 5'-Deoxy-5-fluorocytidine ⇌ NH3 + Doxifluridine in the cytosol. 5'-deoxy-5-fluorocytidine aminohydrolase (EC 3.5.4.5), encoded by 152331_._12_._peg_._388.

Styrene degradation
- H2O + Acrylamide → NH3 + Acrylate in the cytosol. AMID5 (EC 3.5.1.4), encoded by 152331_._12_._peg_._2394.

C5-Branched dibasic acid metabolism
- CO2 + 2-Oxobutyrate ⇌ H+ + Methyloxaloacetate in the cytosol. methyloxaloacetate carboxy-lyase (2-oxobutanoate-forming) (EC 4.1.1.3), encoded by 152331_._12_._peg_._467.
- L-Citramalyl-CoA ⇌ H2O + Itaconyl-CoA in the cytosol. (3S)-citramalyl-CoA hydro-lyase (itaconyl-CoA-forming) (EC 4.2.1.56), encoded by 152331_._12_._peg_._1798.

Tyrosine metabolism
- O2 + 2 p-hydroxyphenylpyruvate ⇌ 2 CO2 + 2 4-Hydroxyphenylacetate in the cytosol. 4-Hydroxyphenylpyruvate:oxygen oxidoreductase (decarboxylating) (EC 1.2.3.13), encoded by 152331_._12_._peg_._2455 or 152331_._12_._peg_._698.
- NAD + 3,4-Dihydroxyphenylethyleneglycol ⇌ NADH + H+ + 3,4-Dihydroxymandelaldehyde in the cytosol. 3,4-Dihydroxyphenylethyleneglycol:NAD+ oxidoreductase (EC 1.1.1.1), encoded by 152331_._12_._peg_._1305 or 152331_._12_._peg_._142 or 152331_._12_._peg_._1421 or 152331_._12_._peg_._347 or 152331_._12_._peg_._724.

sedoheptulose bisphosphate bypass
- ATP + Sedoheptulose7-phosphate ⇌ ADP + H+ + Sedoheptulose 1,7-bisphosphate in the cytosol. ATP:Sedoheptulose 7-phosphate 1-phosphotransferase (EC 2.7.1.11), encoded by 152331_._12_._peg_._1253 or 152331_._12_._peg_._205.

pentose phosphate pathway (oxidative branch) I
- NADP + D-glucose-6-phosphate ⇌ NADPH + H+ + 6-phospho-D-glucono-1-5-lactone in the cytosol. D-glucose-6-phosphate:NADP+ 1-oxidoreductase (EC 1.1.1.363, 1.1.1.49), encoded by 152331_._12_._peg_._1058.

superpathway of pentose and pentitol degradation
- D-Arabinonate ⇌ H2O + 2-Dehydro-3-deoxy-D-xylonate in the cytosol. D-Arabinonate hydro-lyase (EC 4.2.1.5), encoded by 152331_._12_._peg_._2466 or 152331_._12_._peg_._2638.

glycine betaine biosynthesis IV (from glycine)
- S-Adenosyl-homocysteine + H+ + BET → S-Adenosyl-L-methionine + Dimethylglycine in the cytosol. S-adenosyl-L-methionine:N,N-dimethylglycine N-methyltransferase (EC 2.1.1.-, 2.1.1.157, 2.1.1.161), no gene assigned.
- S-Adenosyl-homocysteine + H+ + Dimethylglycine → S-Adenosyl-L-methionine + Sarcosine in the cytosol. S-adenosyl-L-methionine:sarcosine N-methyltransferase (EC 2.1.1.-, 2.1.1.156, 2.1.1.157), no gene assigned.

L-isoleucine degradation I
- NAD + CoA + 3MOP → NADH + CO2 + 2-Methylbutyryl-CoA in the cytosol. (S)-3-methyl-2-oxopentanoate:NAD+ 2-oxidoreductase (CoA-methylbutanoylating) (EC 1.2.1.-, 1.2.1.25), no gene assigned.

enterobacterial common antigen biosynthesis
- UDP-N-acetylglucosamine + Undecaprenylphosphate → UMP + Undecaprenyl diphospho N-acetyl-glucosamine in the cytosol. UDP-N-acetyl-D-glucosamine:undecaprenyl-phosphate N-acetyl-D-glucosamine phosphotransferase (EC 2.7.8.33), no gene assigned.

L-leucine degradation I
- NAD + CoA + 4MOP → NADH + CO2 + Isovaleryl-CoA in the cytosol. 4-methyl-2-oxopentanoate:NAD+ oxidoreductase (CoA-mehtylpropanoylating) (EC 1.2.1.25), no gene assigned.